AGORA2 Ruminococcaceae nov ERR1022299: Purine catabolism
Organism: Ruminococcaceae nov ERR1022299
8 reactions and 5 genes.

- 5-amino-1-(5-phospho-D-ribosyl)imidazole-4-carboxylate + H+ -> 5-amino-1-(5-phospho-D-ribosyl)imidazole + CO2 in the cytosol. 5aizc decarboxylase (EC 4.1.1.21), encoded by (unknown gene and ERR1022299.contigs.RAST.CDS.522) or ERR1022299.contigs.RAST.CDS.522.
- Adenosine + H2O -> Adenine + D-ribose in the cytosol. adenosine hydrolase (EC 3.2.2.8), encoded by ERR1022299.contigs.RAST.CDS.33.
- 2-deoxyadenosine + phosphate <-> 2-Deoxy-D-ribose 1-phosphate + Adenine in the cytosol. Purine-Nucleoside Phosphorylase (Deoxyadenosine) (EC 2.4.2.1), encoded by ERR1022299.contigs.RAST.CDS.1018.
- Deoxyguanosine + phosphate <-> 2-Deoxy-D-ribose 1-phosphate + Guanine in the cytosol. Purine-Nucleoside Phosphorylase (Deoxyguanosine) (EC 2.4.2.1, 2.4.2.4), encoded by ERR1022299.contigs.RAST.CDS.1018.
- Deoxyinosine + phosphate <-> 2-Deoxy-D-ribose 1-phosphate + Hypoxanthine in the cytosol. Purine-Nucleoside Phosphorylase (Deoxyinosine) (EC 2.4.2.1, 2.4.2.4), encoded by ERR1022299.contigs.RAST.CDS.1018.
- Inosine + phosphate <-> Hypoxanthine + alpha-D-Ribose 1-phosphate in the cytosol. Purine-Nucleoside Phosphorylase (Inosine) (EC 2.4.2.1, 2.4.2.15), encoded by ERR1022299.contigs.RAST.CDS.1018.
- Guanosine + phosphate <-> Guanine + alpha-D-Ribose 1-phosphate in the cytosol. Purine-Nucleoside Phosphorylase (Guanosine) (EC 2.4.2.1, 2.4.2.15), encoded by ERR1022299.contigs.RAST.CDS.1018.
- Diphosphate + Xanthosine 5-phosphate <-> 5-Phospho-alpha-D-ribose 1-diphosphate + Xanthine in the cytosol. Xanthine phosphoribosyltransferase, reversible (EC 2.4.2.22, 2.4.2.8), encoded by ERR1022299.contigs.RAST.CDS.765 or ERR1022299.contigs.RAST.CDS.2355.

Genes: ERR1022299.contigs.RAST.CDS.522, ERR1022299.contigs.RAST.CDS.33, ERR1022299.contigs.RAST.CDS.1018, ERR1022299.contigs.RAST.CDS.765, ERR1022299.contigs.RAST.CDS.2355